Folate biosynthesis in Lacticaseibacillus rhamnosus
Subsystem of Lactobacillus rhamnosus strain Lrh20 (Tjmoutinho/Lactobacillus), a genome-scale metabolic model of Lacticaseibacillus rhamnosus. It holds 4 reactions and 2 genes.
The model file names no subsystems; reactions are grouped by the subsystem or pathway that their identifiers have in BiGG, VMH, KEGG or MetaCyc, so a group may be only a fragment of its pathway.

reaction | equation | compartment | EC | gene rule | PMID
5,6,7,8-tetrahydrobiopterin:NAD+ oxidoreductase | NADH + H+ + Dihydrobiopterin <=> NAD + Tetrahydrobiopterin | cytosol | 1.5.1.34, 1.6.99.7 | 47715_._145_._peg_._1297 | -
5,6,7,8-tetrahydrobiopterin:NADP+ oxidoreductase | NADPH + H+ + Dihydrobiopterin <=> NADP + Tetrahydrobiopterin | cytosol | 1.5.1.34 | 47715_._145_._peg_._1297 | -
7,8-dihydropteroate:L-glutamate ligase (ADP-forming) | ATP + L-Glutamate + Dihydropteroate => ADP + Phosphate + H+ + Dihydrofolate | cytosol | 6.3.2.12, 6.3.2.17 | 47715_._145_._peg_._263 and 47715_._145_._peg_._263 | -
Tetrahydrofolate:L-glutamate gamma-ligase (ADP-forming) | ATP + L-Glutamate + Tetrahydrofolate => ADP + Phosphate + H+ + THF-L-glutamate | cytosol | 6.3.2.17 | 47715_._145_._peg_._263 and 47715_._145_._peg_._263 | -

Genes: 47715_._145_._peg_._1297, 47715_._145_._peg_._263